One subsystem of Path2Models BMID000000141356, a genome-scale metabolic model of Zymomonas mobilis subsp. pomaceae (strain ATCC 29192 / JCM 10191 / NBRC 13757 / NCIMB 11200 / NRRL B-4491): 1 reaction and 4 genes.
The model assigns no subsystems; reactions are grouped by the KEGG pathway of their KEGG reaction, so a group may be only a fragment of its pathway. Arrows are two-way because the pipeline did not curate directions.

- H(+) + malonyl-CoA(5-) + ADP + phosphate <-> acetyl-CoA(4-) + ATP + bicarbonate in the intracellular. Acetyl-CoA:carbon-dioxide ligase (ADP-forming) (EC 6.4.1.2), encoded by Zymop_0506 or Zymop_0507 or Zymop_0621 or Zymop_0636.

Subsystem: Tetracycline biosynthesis